filtered-Reactions.tbl (DriesClose/Validation-PaRMMoSaHN): phosphatidylcholine biosynthesis II
Organism: an organism or community that the file does not name
7 reactions and 2 genes.

1. CDP-choline:1,2-diacyl-sn-glycerol cholinephosphotransferase, EC 2.7.8.2, 2.7.8.16
   CDPcholine + 1,2-Diacyl-sn-glycerol => H+ + CMP + Lecithin  (cytosol)
   Genes: EABAIN_09780
   KEGG R01321; MetaNetX MNXR106923

2. CDP-choline:1-alkyl-2-acetylglycerol cholinephosphotransferase, EC 2.7.8.2, 2.7.8.16
   CDPcholine + 1-Alkyl-2-acetyl-sn-glycerol <=> H+ + CMP + 2-Acetyl-1-alkyl-sn-glycero-3-phosphocholine  (cytosol)
   Genes: EABAIN_09780
   KEGG R04321; MetaNetX MNXR108810

3. CMP-N-trimethyl-2-aminoethylphosphonate:1,2-diacylglycerol cholinephosphotransferase, EC 2.7.8.2, 2.7.8.16
   1,2-Diacyl-sn-glycerol + CMP-2-trimethylaminoethylphosphonate <=> H+ + CMP + Diacylglyceryl-2-trimethylaminoethylphosphonate  (cytosol)
   Genes: EABAIN_09780
   KEGG R04922; MetaNetX MNXR109221

4. rxn07266, EC 2.7.8.2, 2.7.8.16
   CDPcholine + 1-Alkyl-2-acylglycerol <=> H+ + CMP + 1-Radyl-2-acyl-sn-glycero-3-phosphocholine  (cytosol)
   Genes: EABAIN_09780
   MetaNetX MNXR95531

5. S-Adenosyl-L-methionine:ethanolamine-phosphate N-methyltransferase, EC 2.1.1.103
   S-Adenosyl-L-methionine + Phosphoethanolamine <=> H+ + S-Adenosyl-homocysteine + N-Methylethanolamine phosphate  (cytosol)
   Genes: EABAIN_05290
   KEGG R02037; MetaNetX MNXR105345

6. S-Adenosyl-L-methionine:phosphodimethylethanolamine N-methyltransferase, EC 2.1.1.103
   H+ + S-Adenosyl-homocysteine + Phosphocholine => S-Adenosyl-L-methionine + Phosphodimethylethanolamine  (cytosol)
   Genes: EABAIN_05290
   KEGG R06869; MetaNetX MNXR105386

7. S-Adenosyl-L-methionine:methylethanolamine phosphate N-methyltransferase, EC 2.1.1.103
   S-Adenosyl-L-methionine + N-Methylethanolamine phosphate => H+ + S-Adenosyl-homocysteine + Phosphodimethylethanolamine  (cytosol)
   Genes: EABAIN_05290
   KEGG R06868; MetaNetX MNXR105385

Genes: EABAIN_05290, EABAIN_09780